Methionine and cysteine metabolism in Staphylococcus aureus subsp aureus str Newman
Subsystem of AGORA2 Staphylococcus aureus subsp aureus str Newman, a genome-scale metabolic model of Staphylococcus aureus subsp aureus str Newman, version 2.01. It holds 19 reactions and 21 genes.

- 5 Methyltetrahydropteroyltri L glutamate + S-Adenosyl-L-homocysteine + H+ <=> S-Adenosyl-L-methionine + Tetrahydropteroyltri L glutamate in the cytosol. Methyltransferase (EC 2.1.1.-), encoded by CNH35_RS02020.
- S-Adenosyl-L-homocysteine + H2O <=> Adenine + S-Ribosyl-L-homocysteine in the cytosol. S-adenosylhomocysteine nucleosidase reversible (EC 3.2.2.9), encoded by CNH35_RS08590 and CNH35_RS08590.
- S-Ribosyl-L-homocysteine => 4,5-dihydroxy-2,3-pentanedione + L-homocysteine in the cytosol. S-ribosylhomocysteine cleavage enzyme (EC 4.4.1.21), encoded by CNH35_RS12040.
- L-homocysteine + L-serine => L-cystathionine + H2O in the cytosol. Cystathionine Beta-Synthase (EC 4.2.1.22), encoded by 426430.8.467_8.peg or 426430.8.521_5.peg.
- L-cystathionine + H2O => 2-Oxobutanoate + L-cysteine + Ammonium in the cytosol. Cystathionine G-Lyase (EC 4.4.1.1), encoded by CNH35_RS02485.
- H2O + O-Succinyl-L-homoserine <=> 2-Oxobutanoate + H+ + Ammonium + Succinate in the cytosol. O-succinylhomoserine lyase (elimination), reversible (EC 4.2.99.9), encoded by CNH35_RS02035.
- L-cysteine + O-Succinyl-L-homoserine <=> L-cystathionine + H+ + Succinate in the cytosol. O-succinylhomoserine lyase reversible (EC 4.2.99.9), encoded by CNH35_RS02035.
- L-cystathionine + H2O => L-homocysteine + Ammonium + Pyruvate in the cytosol. cystathionine b-lyase (EC 4.4.1.8), encoded by 426430.8.384_18.peg.
- 5-Methyltetrahydrofolate + L-homocysteine => H+ + L-methionine + 5,6,7,8-Tetrahydrofolate in the cytosol. Methionine Synthase (EC 2.1.1.13), no gene assigned.
- ATP + H2O + L-methionine => S-Adenosyl-L-methionine + phosphate + Diphosphate in the cytosol. Methionine Adenosyltransferase (EC 2.5.1.6), encoded by CNH35_RS09580.
- L-Methionine Sulfoxide + Reduced thioredoxin <=> H2O + L-methionine + Oxidized thioredoxin in the cytosol. L-methionine-S-oxide reductase, reversible (EC 1.8.4.13, 1.8.4.14), encoded by CNH35_RS07675 or CNH35_RS15005.
- O-Acetyl-L-serine + Reduced thioredoxin + thiosulfate(2-) <=> Acetate + L-cysteine + H+ + Sulfite + Oxidized thioredoxin in the cytosol. cysteine synthase (Thiosulfate) (EC 2.5.1.47), encoded by CNH35_RS00360 or CNH35_RS02795.
- L-cysteine + H2O => Hydrogen sulfide + Ammonium + Pyruvate in the cytosol. Cysteine Desulfhydrase (EC 4.4.1.1), encoded by CNH35_RS02485 or CNH35_RS02030.
- O-Acetyl-L-serine + Hydrogen sulfide => Acetate + L-cysteine + H+ in the cytosol. cysteine synthase (EC 2.5.1.47), encoded by 426430.8.467_8.peg or 426430.8.521_5.peg.
- O-Acetyl-L-homoserine + L-cysteine => Acetate + L-cystathionine + H+ in the cytosol. O-Acetyl-L-homoserine succinate-lyase (adding cysteine) (EC 2.5.1.48), encoded by 426430.8.385.peg.
- 5 Methyltetrahydropteroyltri L glutamate + L-homocysteine => L-methionine + Tetrahydropteroyltri L glutamate in the cytosol. 5 methyltetrahydropteroyltriglutamate homocysteine S methyltransferase (EC 2.1.1.14), encoded by 426430.8.382_18.peg.
- Acetyl-CoA + L-homoserine <=> O-Acetyl-L-homoserine + CoA in the cytosol. homoserine O-trans-acetylase (EC 2.3.1.31), encoded by 426430.8.12.peg.
- Acetyl-CoA + L-serine => O-Acetyl-L-serine + CoA in the cytosol. Serine acetyltransferase (EC 2.3.1.30), encoded by 426430.8.1423_3.peg or 426430.8.537_1.peg.
- L-serine => Ammonium + Pyruvate in the cytosol. L-Serine Ammonia-Lyase Ec:4.3.1.17, encoded by CNH35_RS14280 and CNH35_RS14275.

Genes: CNH35_RS02020, CNH35_RS08590, CNH35_RS02485, CNH35_RS02030, 426430.8.467_8.peg, 426430.8.521_5.peg, CNH35_RS00360, CNH35_RS02795, 426430.8.384_18.peg, 426430.8.12.peg, CNH35_RS09580, 426430.8.385.peg, CNH35_RS07675, CNH35_RS15005, 426430.8.382_18.peg, CNH35_RS12040, 426430.8.1423_3.peg, 426430.8.537_1.peg, CNH35_RS02035, CNH35_RS14280, CNH35_RS14275